One subsystem of EMBL GEMs Mycobacterium houstonense type strain ATCC 49403, a genome-scale metabolic model of Mycobacterium houstonense type strain ATCC 49403: 9 reactions and 12 genes.
The model file names no subsystems; reactions are grouped by the subsystem or pathway that their identifiers have in BiGG, VMH, KEGG or MetaCyc, so a group may be only a fragment of its pathway.

1. BMNMSHS
   Mycothiol (reduced) + Bimane => 2 H+ + Bimane conjugated mycothiol (mtb)  (cytosol)

2. Cys-1D-myo-inositol 2-deoxy-D-glucopyranoside synthase
   ATP + L-Cysteine + 1D-myo-inositol 2-deoxy-D-glucopyranoside => AMP + 2 H+ + Diphosphate + Cys-1D-myo-inositol 2-deoxy-D-glucopyranoside  (cytosol)
   Genes: WP_066897924.1

3. CYTBD2
   2 H+ [cytosol] + Menaquinol 8 [cytosol] + 0.5 O2 [cytosol] => H2O [cytosol] + Menaquinone 8 [cytosol] + 2 H+ [extracellular space]
   Genes: WP_066897317.1 and WP_066897318.1 and WP_066897340.1 and WP_066899455.1

4. MYCTR
   NADP+ + 2 Mycothiol (reduced) <=> H+ + NADPH + Mycothiol (oxidized - dimer)  (cytosol)
   Genes: WP_066896432.1

5. MYCTR2
   Oxidized glutathione + 2 Mycothiol (reduced) <=> 2 Reduced glutathione + Mycothiol (oxidized - dimer)  (cytosol)
   Genes: WP_066896432.1

6. Peroxidase (multiple substrates), EC 1.11.1.7
   Hydrogen peroxide + Methanol => Formaldehyde + 2 H2O  (cytosol)
   Genes: WP_066902131.1

7. Aldehyde dehydrogenase  formaldehyde  NAD, EC 1.2.1.46
   Formaldehyde + H2O + NAD+ => Formate + 2 H+ + NADH  (cytosol)
   Genes: WP_066897765.1 or WP_066899468.1 or WP_066900520.1 or WP_066902858.1

8. FORMCOAL
   ATP + CoA + Formate => AMP + Formyl-CoA + Diphosphate  (cytosol)

9. Formyl coa hydrolase, EC 3.1.2.10
   Formyl-CoA + H2O => CoA + Formate + H+  (cytosol)
   Genes: WP_066897052.1

Subsystem: Redox Metabolism